chlorophyll a biosynthesis II in an organism or community that the file does not name
Subsystem of CHOtestFastaAA_SEED_model (natJimenez/eukaryo_methods), a genome-scale metabolic model of an organism or community that the file does not name. It holds 3 reactions and 1 gene.
The model file names no subsystems; reactions are grouped by the subsystem or pathway that their identifiers have in BiGG, VMH, KEGG or MetaCyc, so a group may be only a fragment of its pathway.

reaction | equation | compartment | EC | gene rule | PMID
RXN-7664 | NADPH + H+ + GG-chl a => NADP + dihydroGG-chl a | stroma_0 | 1.3.1.- | EGV94705.1 | -
RXN-7665 | NADPH + H+ + dihydroGG-chl a => NADP + tetrahydroGG-chl a | stroma_0 | 1.3.1.- | EGV94705.1 | -
RXN-7666 | NADPH + H+ + tetrahydroGG-chl a <=> NADP + Chlorophyll a | stroma_0 | 1.3.1.- | EGV94705.1 | -